Pathway: Degradation of aromatic compounds - Treponema pallidum subsp. pallidum SS14
KEGG pathway tpp01220
Organism: Treponema pallidum subsp. pallidum SS14 (Prokaryotes > Bacteria > Spirochaetota > Treponema)
The steps and any description are KEGG's general ones. This genome's genes are matched to them by orthology.
Class: Pathway map

Reactions
- epsilon-Caprolactone => 6-Hydroxyhexanoic acid. epsilon-Caprolactone + H2O <=> 6-Hydroxyhexanoic acid (R03751, EC 3.1.1.83). Catalysed by epsilon-lactone hydrolase: TPASS_0935.
- (4R,7R)-4-Isopropenyl-7-methyl-2-oxo-oxepanone => (3R)-6-Hydroxy-3-isopropenyl-heptanoate. (4R,7R)-4-Isopropenyl-7-methyl-2-oxo-oxepanone + H2O <=> (3R)-6-Hydroxy-3-isopropenyl-heptanoate (R06390, EC 3.1.1.83). Catalysed by epsilon-lactone hydrolase: TPASS_0935.
